# Biosynthesis of nucleotide sugars - Lentilactobacillus kefiri
KEGG pathway lkf01250
Organism: Lentilactobacillus kefiri (Prokaryotes > Bacteria > Bacilli > Lentilactobacillus)
Projected from a reference pathway through KEGG orthologs, so not all of it need apply to this organism.
Class: Pathway map

## UDP-MurNAc biosynthesis, Fru-6P => UDP-MurNAc (module M00995, complete in this genome)
1. D-Fructose 6-phosphate => D-Glucosamine 6-phosphate. L-Glutamine + D-Fructose 6-phosphate <=> L-Glutamate + D-Glucosamine 6-phosphate (R00768, EC 2.6.1.16). Catalysed by glutamine---fructose-6-phosphate transaminase (isomerizing): glmS (DNL43_10975).
2. D-Glucosamine 6-phosphate => alpha-D-Glucosamine 1-phosphate. alpha-D-Glucosamine 1-phosphate <=> D-Glucosamine 6-phosphate (R02060, EC 5.4.2.10). Catalysed by phosphoglucosamine mutase: DNL43_10980.
3. alpha-D-Glucosamine 1-phosphate => N-Acetyl-alpha-D-glucosamine 1-phosphate. Acetyl-CoA + alpha-D-Glucosamine 1-phosphate <=> CoA + N-Acetyl-alpha-D-glucosamine 1-phosphate (R05332, EC 2.3.1.157). Catalysed by bifunctional UDP-N-acetylglucosamine pyrophosphorylase / glucosamine-1-phosphate N-acetyltransferase: DNL43_00385.
4. N-Acetyl-alpha-D-glucosamine 1-phosphate => UDP-N-acetyl-alpha-D-glucosamine. UTP + N-Acetyl-alpha-D-glucosamine 1-phosphate <=> Diphosphate + UDP-N-acetyl-alpha-D-glucosamine (R00416, EC 2.7.7.23). Catalysed by bifunctional UDP-N-acetylglucosamine pyrophosphorylase / glucosamine-1-phosphate N-acetyltransferase: DNL43_00385.
5. UDP-N-acetyl-alpha-D-glucosamine => UDP-N-acetyl-3-(1-carboxyvinyl)-D-glucosamine. Phosphoenolpyruvate + UDP-N-acetyl-alpha-D-glucosamine <=> UDP-N-acetyl-3-(1-carboxyvinyl)-D-glucosamine + Orthophosphate (R00660, EC 2.5.1.7). Catalysed by UDP-N-acetylglucosamine 1-carboxyvinyltransferase: DNL43_00340, murA (DNL43_08815).
6. UDP-N-acetyl-3-(1-carboxyvinyl)-D-glucosamine => UDP-N-acetylmuramate. UDP-N-acetylmuramate + NAD+ <=> UDP-N-acetyl-3-(1-carboxyvinyl)-D-glucosamine + NADH + H+ (R03191, EC 1.3.1.98). Catalysed by UDP-N-acetylmuramate dehydrogenase: murB (DNL43_11010). Alternatively: UDP-N-acetylmuramate + NADP+ <=> UDP-N-acetyl-3-(1-carboxyvinyl)-D-glucosamine + NADPH + H+ (R03192, EC 1.3.1.98). Catalysed by UDP-N-acetylmuramate dehydrogenase: murB.

## UDP-Glc biosynthesis, Glc => UDP-Glc (module M00549, complete in this genome)
1. alpha-D-Glucose => alpha-D-Glucose 6-phosphate. ATP + alpha-D-Glucose <=> ADP + alpha-D-Glucose 6-phosphate (R01786, EC 2.7.1.2). Catalysed by glucokinase: DNL43_10325.
2. alpha-D-Glucose 6-phosphate => D-Glucose 1-phosphate. D-Glucose 1-phosphate <=> alpha-D-Glucose 6-phosphate (R00959, EC 5.4.2.2). Catalysed by phosphoglucomutase: DNL43_06935.
3. D-Glucose 1-phosphate => UDP-glucose. UTP + D-Glucose 1-phosphate <=> Diphosphate + UDP-glucose (R00289, EC 2.7.7.9). Catalysed by UTP--glucose-1-phosphate uridylyltransferase: galU (DNL43_11160).

## UDP-Gal biosynthesis, Gal => UDP-Gal (module M00554, complete in this genome)
1. alpha-D-Galactose => alpha-D-Galactose 1-phosphate. ATP + alpha-D-Galactose <=> ADP + alpha-D-Galactose 1-phosphate (R01092, EC 2.7.1.6). Catalysed by galactokinase: DNL43_11420.
2. alpha-D-Galactose 1-phosphate => UDP-alpha-D-galactose. UDP-glucose + alpha-D-Galactose 1-phosphate <=> D-Glucose 1-phosphate + UDP-alpha-D-galactose (R00955, EC 2.7.7.12). Catalysed by UDPglucose--hexose-1-phosphate uridylyltransferase: DNL43_11410.

## Further reactions
* dTDP-glucose => dTDP-4-oxo-6-deoxy-D-glucose. dTDP-glucose <=> dTDP-4-oxo-6-deoxy-D-glucose + H2O (R06513, EC 4.2.1.46). Catalysed by dTDP-glucose 4,6-dehydratase: rfbB (DNL43_02060).
* UDP-N-acetyl-alpha-D-glucosamine <=> UDP-N-acetyl-D-mannosamine (R00420, EC 5.1.3.14). Catalysed by UDP-N-acetylglucosamine 2-epimerase (non-hydrolysing): DNL43_00660.
* UDP-glucose <=> UDP-alpha-D-galactose (R00291, EC 5.1.3.2). Catalysed by UDP-glucose 4-epimerase: galE (DNL43_11415).
* alpha-D-Glucose 6-phosphate <=> D-Fructose 6-phosphate (R13199, EC 5.3.1.9). Catalysed by glucose-6-phosphate isomerase: DNL43_04225.
* D-Fructose => D-Fructose 6-phosphate. ATP + D-Fructose <=> ADP + D-Fructose 6-phosphate (R00760, EC 2.7.1.4). Catalysed by fructokinase: DNL43_04205.

## Modules complete in this genome
* UDP-Glc biosynthesis, Glc => UDP-Glc (M00549)
* UDP-Gal biosynthesis, Gal => UDP-Gal (M00554)
* UDP-GlcNAc biosynthesis, prokaryotes, Fru-6P => UDP-GlcNAc (M00909)
* UDP-MurNAc biosynthesis, Fru-6P => UDP-MurNAc (M00995)
